Pathway: Sulfur metabolism - Burkholderia thailandensis E264
KEGG pathway bte00920
Organism: Burkholderia thailandensis E264 (Prokaryotes > Bacteria > Betaproteobacteria > Burkholderia)
Projected from a reference pathway through KEGG orthologs, so not all of it need apply to this organism.
Class: Metabolism > Energy metabolism

Sulfur is an essential element for life and the metabolism of organic sulfur compounds plays an important role in the global sulfur cycle. Sulfur occurs in various oxidation states ranging from +6 in sulfate to -2 in sulfide (H2S). Sulfate reduction can occur in both an energy consuming assimilatory pathway and an energy producing dissimilatory pathway. The assimilatory pathway, which is found in a wide range of organisms, produces reduced sulfur compounds for the biosynthesis of S-containing amino acids and does not lead to direct excretion of sulfide. In the dissimilatory pathway, which is restricted to obligatory anaerobic bacterial and archaeal lineages, sulfate (or sulfur) is the terminal electron acceptor of the respiratory chain producing large quantities of inorganic sulfide. Both pathways start from the activation of sulfate by reaction with ATP to form adenylyl sulfate (APS). In the assimilatory pathway APS is converted to 3'-phosphoadenylyl sulfate (PAPS) and then reduced to sulfite, and sulfite is further reduced to sulfide by the assimilatory sulfite reductase. In the dissimilatory pathway APS is directly reduced to sulfite, and sulfite is further reduced to sulfide by the dissimilatory sulfite reductase. The capacity for oxidation of sulfur is quite widespread among bacteria and archaea, comprising phototrophs and chemolithoautotrophs. The SOX (sulfur-oxidation) system is a well-known sulfur oxidation pathway and is found in both photosynthetic and non-photosynthetic sulfur-oxidizing bacteria. Green sulfur bacteria and purple sulfur bacteria carry out anoxygenic photosynthesis with reduced sulfur compounds such as sulfide and elemental sulfur, as well as thiosulfate (in some species with the SOX system), as the electron donor for photoautotrophic growth. In some chemolithoautotrophic sulfur oxidizers (such as Thiobacillus denitrificans), it has been suggested that dissimilatory sulfur reduction enzymes operate in the reverse direction, forming a sulfur oxidation pathway from sulfite to APS and then to sulfate.

Assimilatory sulfate reduction, sulfate => H2S (module M00176, complete in this genome)
Step 1: Sulfate <=> Adenylyl sulfate. ATP + Sulfate <=> Diphosphate + Adenylyl sulfate (R00529, EC 2.7.7.4). Catalysed by sulfate adenylyltransferase subunit 1: BTH_I0818; sulfate adenylyltransferase subunit 2: BTH_I0817, BTH_I1968.
Step 2: Adenylyl sulfate => 3'-Phosphoadenylyl sulfate. ATP + Adenylyl sulfate <=> ADP + 3'-Phosphoadenylyl sulfate (R00509, EC 2.7.1.25). Catalysed by adenylylsulfate kinase: cysC (BTH_I1816), BTH_I1952, BTH_II0450.
Step 3: 3'-Phosphoadenylyl sulfate => Sulfite. Thioredoxin + 3'-Phosphoadenylyl sulfate <=> Thioredoxin disulfide + Sulfite + Adenosine 3',5'-bisphosphate (R02021, EC 1.8.4.8). Catalysed by phosphoadenosine phosphosulfate reductase: BTH_I0816.
Step 4: Sulfite <=> Hydrogen sulfide. Hydrogen sulfide + 3 NADP+ + 3 H2O <=> Sulfite + 3 NADPH + 3 H+ (R00858, EC 1.8.1.2). Catalysed by sulfite reductase (NADPH) flavoprotein alpha-component: BTH_II0900, BTH_II1172; sulfite reductase (NADPH) hemoprotein beta-component: BTH_I0814.

Dimethylsulfoniopropionate (DMSP) degradation, demethylation pathway, DMSP => methanethiol (module M00990, partly present)
Step 1: S,S-Dimethyl-beta-propiothetin => 3-(Methylthio)propanoate. Reaction R10333. No gene is listed for this step.
Step 2: 3-(Methylthio)propanoate => 3-(Methylthio)propanoyl-CoA. ATP + 3-(Methylthio)propanoate + CoA <=> AMP + Diphosphate + 3-(Methylthio)propanoyl-CoA (R10820, EC 6.2.1.44). Catalysed by 3-(methylthio)propionyl---CoA ligase: BTH_I2141, BTH_II1686.
Step 3: 3-(Methylthio)propanoyl-CoA => 3-(Methylthio)acryloyl-CoA. 3-(Methylthio)propanoyl-CoA + Acceptor <=> 3-(Methylthio)acryloyl-CoA + Reduced acceptor (R11130, EC 1.3.99.41). Catalysed by 3-(methylsulfanyl)propanoyl-CoA dehydrogenase: BTH_I0564, BTH_I1655.
Step 4: 3-(Methylthio)acryloyl-CoA => Methanethiol + Acetaldehyde. Reaction R10936. No gene is listed for this step.

Further reactions
L-Serine => O-Acetyl-L-serine. L-Serine + Acetyl-CoA <=> O-Acetyl-L-serine + CoA (R00586, EC 2.3.1.30). Catalysed by serine O-acetyltransferase: BTH_I1936, BTH_II0041.
Thiosulfate => Tetrathionate. 2 Thiosulfate + 2 Ferricytochrome c <=> Tetrathionate + 2 Ferrocytochrome c (R00029, EC 1.8.2.2). Catalysed by thiosulfate dehydrogenase: BTH_II0652.
O-Succinyl-L-homoserine + Hydrogen sulfide => Succinate + L-Homocysteine. O-Succinyl-L-homoserine + Hydrogen sulfide <=> L-Homocysteine + Succinate (R01288, EC 2.5.1.-). Catalysed by O-succinylhomoserine sulfhydrylase: metZ (BTH_II0687).
Hydrogen sulfide => Polysulfide. n Hydrogen sulfide + n Quinone <=> Polysulfide + n Hydroquinone (R10152, EC 1.8.5.4). Catalysed by sulfide:quinone oxidoreductase: BTH_I2281, BTH_I2601, BTH_II0055.
Thiosulfate => Sulfite. Thiosulfate + Cyanide ion <=> Sulfite + Thiocyanate (R01931, EC 2.8.1.1). Catalysed by thiosulfate/3-mercaptopyruvate sulfurtransferase: BTH_II0610.
L-Homoserine => O-Succinyl-L-homoserine. Succinyl-CoA + L-Homoserine <=> CoA + O-Succinyl-L-homoserine (R01777, EC 2.3.1.46). Catalysed by homoserine O-acetyltransferase/O-succinyltransferase: metX (BTH_I0157).
Taurine => Sulfite. Taurine + 2-Oxoglutarate + Oxygen <=> Sulfite + Aminoacetaldehyde + Succinate + CO2 (R05320, EC 1.14.11.17). Catalysed by taurine dioxygenase: tauD (BTH_II0799).
Alkanesulfonate => Sulfite. Alkanesulfonate + Reduced FMN + Oxygen <=> Aldehyde + FMN + Sulfite + H2O (R07210, EC 1.14.14.5). Catalysed by FMN reductase: BTH_II0965; alkanesulfonate monooxygenase: BTH_I2501.
Dimethyl sulfone => Methanesulfonic acid. Dimethyl sulfone + 2 Reduced FMN + 2 Oxygen <=> Methanesulfonic acid + Formaldehyde + 2 FMN + 2 H2O (R10203, EC 1.14.14.35). Catalysed by dimethylsulfone monooxygenase: msuD (BTH_II1790).
Methanesulfonic acid => Sulfite. Methanesulfonic acid + Reduced FMN + Oxygen <=> FMN + Sulfite + H2O + Formaldehyde (R10206, EC 1.14.14.34, 1.14.14.5). Catalysed by FMN reductase: BTH_II0965; alkanesulfonate monooxygenase: BTH_I2501.

Other genes on the map
BTH_I0325: sulfate ABC transporter, periplasmic sulfate-binding protein [K02048]
BTH_I2480: sulfate ABC transporter, periplasmic sulfate-binding protein [K23163]
cysT (BTH_I2479): sulfate ABC transporter, permease protein CysT [K02046]
BTH_I2478: sulfate ABC transporter, permease protein [K02047]
BTH_I2477: sulfate ABC transporter, ATP-binding protein [K02045; EC 7.3.2.3]
tauA (BTH_II0800): taurine ABC transporter, periplasmic binding protein [K15551]
BTH_II0802: taurine ABC transporter, permease protein [K15552]
BTH_II0801: taurine ABC transporter, ATP-binding protein [K10831; EC 7.6.2.7]
BTH_I0035: conserved hypothetical protein [K15553]
BTH_II1469: aliphatic compound ABC transporter, periplasmic substrate-binding protein [K15553]
BTH_I0037: ABC transporter, permease protein [K15554]
BTH_I2500: aliphatic sulfonate ABC transporter, permease protein [K15554]
BTH_I0036: ABC transporter, ATP-binding protein [K15555; EC 7.6.2.14]
BTH_I2499: aliphatic sulfonate ABC transporter, ATP-binding protein [K15555; EC 7.6.2.14]

Modules complete in this genome
Assimilatory sulfate reduction, sulfate => H2S (M00176)
